One subsystem of MAG001 (azddzasw/eletromics_project_data), a genome-scale metabolic model of an organism or community that the file does not name: 54 reactions and 38 genes.
The model file names no subsystems; reactions are grouped by the subsystem or pathway that their identifiers have in BiGG, VMH, KEGG or MetaCyc, so a group may be only a fragment of its pathway.

1. XTP pyrophosphohydrolase, EC 3.6.1.-, 3.6.1.19, 3.6.1.66
   H2O + XTP → PPi + 2 H+ + XMP  (cytosol)
   Genes: MAG001_6_30

2. Xanthosine-5'-phosphate:L-glutamine amido-ligase (AMP-forming), EC 6.3.5.2
   H2O + ATP + L-Glutamine + XMP → PPi + AMP + L-Glutamate + 3 H+ + GMP  (cytosol)
   Genes: MAG001_20_6 or MAG001_20_6

3. Guanosine 5'-monophosphate phosphohydrolase, EC 3.1.3.5
   H2O + GMP → Phosphate + Guanosine  (cytosol)
   Genes: MAG001_16_13 or MAG001_1_258

4. ATP:GMP phosphotransferase, EC 2.7.4.8
   ATP + H+ + GMP ⇌ ADP + GDP  (cytosol)
   Genes: MAG001_1_214

5. Xanthosine 5'-phosphate phosphohydrolase, EC 3.1.3.5
   H2O + XMP → Phosphate + Xanthosine  (cytosol)
   Genes: MAG001_1_258 or MAG001_16_13

6. IMP:NAD+ oxidoreductase, EC 1.1.1.205
   H2O + NAD + IMP ⇌ NADH + H+ + XMP  (cytosol)
   Genes: MAG001_1_249

7. guanosine-3',5'-bis(diphosphate) 3'-diphosphohydrolase, EC 3.1.7.2
   H2O + Guanosine 3',5'-bis(diphosphate) → PPi + GDP  (cytosol)
   Genes: MAG001_1_58

8. ATP:AMP phosphotransferase, EC 2.7.4.3
   ATP + AMP + H+ ⇌ 2 ADP  (cytosol)
   Genes: MAG001_13_23

9. Adenine aminohydrolase, EC 3.5.4.2
   H2O + H+ + Adenine → NH3 + HYXN  (cytosol)
   Genes: MAG001_2_81

10. IMP:diphosphate phospho-D-ribosyltransferase, EC 2.4.2.8
   PRPP + HYXN → PPi + H+ + IMP  (cytosol)
   Genes: MAG001_3_17

11. IMP:L-aspartate ligase (GDP-forming), EC 6.3.4.4
   GTP + L-Aspartate + IMP → Phosphate + GDP + 2 H+ + Adenylosuccinate  (cytosol)
   Genes: MAG001_10_84

12. N6-(1,2-dicarboxyethyl)AMP AMP-lyase (fumarate-forming), EC 4.3.2.2
   Adenylosuccinate ⇌ AMP + Fumarate  (cytosol)
   Genes: MAG001_10_83 or MAG001_10_83

13. 1-(5'-Phosphoribosyl)-5-amino-4-(N-succinocarboxamide)-imidazole AMP-lyase, EC 4.3.2.2
   SAICAR ⇌ H+ + Fumarate + AICAR  (cytosol)
   Genes: MAG001_10_83

14. 1-(5'-Phosphoribosyl)-5-amino-4-imidazolecarboxamide:pyrophosphate phosphoribosyltransferase, EC 2.4.2.7
   PPi + H+ + AICAR ⇌ PRPP + 5-Amino-4-imidazolecarboxyamide  (cytosol)
   Genes: MAG001_1_57

15. AMP:diphosphate phospho-D-ribosyltransferase, EC 2.4.2.7, 2.4.2.8
   PRPP + Adenine → PPi + AMP + H+  (cytosol)
   Genes: MAG001_1_57

16. 5-phosphoribosylamine:diphosphate phospho-alpha-D-ribosyltransferase (glutamate-amidating), EC 2.4.2.14
   H2O + L-Glutamine + PRPP → PPi + L-Glutamate + H+ + 5-Phosphoribosylamine  (cytosol)
   Genes: MAG001_6_88

17. 5-Phospho-D-ribosylamine:glycine ligase (ADP-forming), EC 6.3.4.13
   ATP + Glycine + 5-Phosphoribosylamine → ADP + Phosphate + H+ + GAR  (cytosol)
   Genes: MAG001_18_18

18. 10-Formyltetrahydrofolate:5'-phosphoribosylglycinamide formyltransferase, EC 2.1.2.2
   10-Formyltetrahydrofolate + GAR ⇌ H+ + Tetrahydrofolate + N-Formyl-GAR  (cytosol)
   Genes: MAG001_6_86

19. 10-Formyltetrahydrofolate:5'-phosphoribosyl-5-amino-4-imidazolecarboxamide formyltransferase, EC 2.1.2.3
   10-Formyltetrahydrofolate + AICAR ⇌ Tetrahydrofolate + FAICAR  (cytosol)
   Genes: MAG001_6_85

20. IMP 1,2-hydrolase (decyclizing), EC 2.1.2.3, 3.5.4.10
   H2O + IMP ⇌ FAICAR  (cytosol)
   Genes: MAG001_6_85

21. 5'-Phosphoribosylformylglycinamide:L-glutamine amido-ligase (ADP-forming), EC 6.3.5.3
   H2O + ATP + L-Glutamine + N-Formyl-GAR → ADP + Phosphate + L-Glutamate + H+ + 5'-Phosphoribosylformylglycinamidine  (cytosol)
   Genes: MAG001_3_85 and MAG001_3_85

22. 2-(Formamido)-N1-(5-phosphoribosyl)acetamidine cyclo-ligase (ADP-forming), EC 6.3.3.1
   ATP + 5'-Phosphoribosylformylglycinamidine → ADP + Phosphate + H+ + AIR  (cytosol)
   Genes: MAG001_6_87

23. GMP:diphosphate 5-phospho-alpha-D-ribosyltransferase, EC 2.4.2.22, 2.4.2.7, 2.4.2.8
   PRPP + Guanine → PPi + H+ + GMP  (cytosol)
   Genes: MAG001_3_17

24. XMP:pyrophosphate phosphoribosyltransferase, EC 2.4.2.22, 2.4.2.8
   PRPP + XAN → PPi + H+ + XMP  (cytosol)
   Genes: MAG001_2_136

25. Inosine 5'-monophosphate phosphohydrolase, EC 3.1.3.5, 3.1.3.99
   H2O + IMP → Phosphate + Inosine  (cytosol)
   Genes: MAG001_1_258 or MAG001_16_13

26. hypoxanthine:NAD+ oxidoreductase, EC 1.17.1.4
   H2O + NAD + HYXN ⇌ NADH + H+ + XAN  (cytosol)
   Genes: MAG001_2_79 or MAG001_19_19 or MAG001_2_87 or MAG001_2_251 or MAG001_2_78 or MAG001_19_19 or MAG001_2_77 or MAG001_2_87

27. xanthine:NAD+ oxidoreductase, EC 1.1.1.204, 1.17.1.4
   H2O + NAD + XAN → NADH + H+ + Urate  (cytosol)
   Genes: (MAG001_19_19 or MAG001_2_77 or MAG001_2_87) and (MAG001_2_79 or MAG001_19_19 or MAG001_2_87 or MAG001_2_251) and MAG001_2_78

28. 2'-Deoxyguanosine 5'-triphosphate:oxydized-thioredoxin 2'-oxidoreductase, EC 1.17.4.2
   GTP + trdrd → H2O + dGTP + trdox  (cytosol)
   Genes: MAG001_1_472

29. dGTP:pyruvate 2-O-phosphotransferase, EC 2.7.1.40
   Pyruvate + dGTP ⇌ Phosphoenolpyruvate + H+ + dGDP  (cytosol)
   Genes: MAG001_5_87

30. dATP:pyruvate 2-O-phosphotransferase, EC 2.7.1.40
   Pyruvate + dATP ⇌ Phosphoenolpyruvate + H+ + dADP  (cytosol)
   Genes: MAG001_5_87

31. ATP:dAMP phosphotransferase, EC 2.7.4.11, 2.7.4.3
   ATP + H+ + dAMP ⇌ ADP + dADP  (cytosol)
   Genes: MAG001_13_23

32. ATP:dADP phosphotransferase, EC 2.7.4.6
   ATP + dADP ⇌ ADP + dATP  (cytosol)
   Genes: MAG001_1_190

33. ATP:(d)GMP phosphotransferase, EC 2.7.4.12, 2.7.4.8
   ATP + H+ + dGMP ⇌ ADP + dGDP  (cytosol)
   Genes: MAG001_1_214

34. ATP:dGDP phosphotransferase, EC 2.7.4.6
   ATP + dGDP ⇌ ADP + dGTP  (cytosol)
   Genes: MAG001_1_190

35. 2'-Deoxyguanosine 5'-triphosphate diphosphohydrolase, EC 3.6.1.-, 3.6.1.19
   H2O + dGTP → PPi + 2 H+ + dGMP  (cytosol)
   Genes: MAG001_3_59

36. 2'-Deoxyguanosine 5'-monophosphate phosphohydrolase, EC 3.1.3.5
   H2O + dGMP → Phosphate + Deoxyguanosine  (cytosol)
   Genes: MAG001_1_258 or MAG001_16_13

37. ATP:GDP phosphotransferase, EC 2.7.4.6
   ATP + GDP ⇌ ADP + GTP  (cytosol)
   Genes: MAG001_1_190

38. Adenosine 5'-monophosphate phosphohydrolase, EC 3.1.3.5
   H2O + AMP → Phosphate + Adenosine  (cytosol)
   Genes: MAG001_1_258

39. 5-carboxyamino-1-(5-phospho-D-ribosyl)imidazole carboxymutase, EC 5.4.99.18
   5-phosphoribosyl-5-carboxyaminoimidazole ⇌ 5'-Phosphoribosyl-4-carboxy-5-aminoimidazole  (cytosol)
   Genes: MAG001_6_90

40. 1-(5-Phosphoribosyl)-5-amino-4-carboxyimidazole:L-aspartate ligase (ADP-forming), EC 6.3.2.6
   ATP + L-Aspartate + 5'-Phosphoribosyl-4-carboxy-5-aminoimidazole → ADP + Phosphate + H+ + SAICAR  (cytosol)
   Genes: MAG001_6_89

41. ATP:IDP phosphotransferase, EC 2.7.4.6
   ATP + IDP ⇌ ADP + ITP  (cytosol)
   Genes: MAG001_1_190

42. Inosine 5'-triphosphate pyrophosphohydrolase, EC 3.6.1.-, 3.6.1.19, 3.6.1.8
   H2O + ITP → PPi + 2 H+ + IMP  (cytosol)
   Genes: MAG001_6_30

43. ADPribose ribophosphohydrolase, EC 3.6.1.-, 3.6.1.13, 3.6.1.21
   H2O + ADPribose → AMP + 2 H+ + ribose-5-phosphate  (cytosol)
   Genes: MAG001_1_120

44. GTP:pyruvate 2-O-phosphotransferase, EC 2.7.1.40
   Pyruvate + GTP → GDP + Phosphoenolpyruvate + H+  (cytosol)
   Genes: MAG001_5_87

45. ATP:GTP 3'-diphosphotransferase, EC 2.7.6.5
   ATP + GTP → AMP + 2 H+ + Guanosine 5'-triphosphate,3'-diphosphate  (cytosol)
   Genes: MAG001_1_58

46. GTP phosphohydrolase (vesicle-releasing), EC 3.6.1.15, 3.6.1.5, 3.6.5.1
   H2O + GTP → Phosphate + GDP + H+  (cytosol)
   Genes: MAG001_16_32 or MAG001_1_232

47. 2'-Deoxyadenosine 5'-monophosphate phosphohydrolase, EC 3.1.3.5
   H2O + dAMP → Phosphate + Deoxyadenosine  (cytosol)
   Genes: MAG001_1_258 or MAG001_16_13

48. GTP diphosphohydrolase (diphosphate-forming), EC 3.6.1.19, 3.6.1.8
   H2O + GTP → PPi + 2 H+ + GMP  (cytosol)
   Genes: MAG001_3_59

49. 2'-Deoxyguanosine 5'-diphosphate:oxidized-thioredoxin 2'-oxidoreductase, EC 1.17.4.1
   GDP + trdrd → H2O + dGDP + trdox  (cytosol)
   Genes: MAG001_1_593 or MAG001_1_502

50. ATP diphosphohydrolase (diphosphate-forming), EC 3.6.1.8
   H2O + ATP → PPi + AMP + 2 H+  (cytosol)
   Genes: MAG001_3_59

51. Guanine aminohydrolase, EC 3.5.4.3
   H2O + H+ + Guanine → NH3 + XAN  (cytosol)
   Genes: MAG001_2_76

52. 2'-Deoxyinosine-5'-triphosphate pyrophosphohydrolase, EC 3.6.1.-, 3.6.1.19
   H2O + dITP → PPi + 2 H+ + dIMP  (cytosol)
   Genes: MAG001_6_30

53. 2'-Deoxyadenosine 5'-triphosphate:oxydized-thioredoxin 2'-oxidoreductase, EC 1.17.4.2
   ATP + trdrd → H2O + dATP + trdox  (cytosol)
   Genes: MAG001_1_472

54. rxn04457
   5-Hydroxy-2-oxo-4-ureido-2,5-dihydro-1H-imidazole-5-carboxylate → CO2 + (R)-Allantoin  (cytosol)

Genes: MAG001_3_17, MAG001_10_83, MAG001_1_57, MAG001_2_79, MAG001_19_19, MAG001_2_87, MAG001_2_251, MAG001_2_78, MAG001_2_77, MAG001_6_30, MAG001_1_58, MAG001_13_23, MAG001_2_81, MAG001_16_13, MAG001_1_258, MAG001_5_87, MAG001_20_6, MAG001_1_472, MAG001_6_88, MAG001_1_190, MAG001_10_84, MAG001_1_214, MAG001_6_89, MAG001_2_136, MAG001_6_85, MAG001_6_90, MAG001_1_120, MAG001_18_18, MAG001_6_87, MAG001_1_249, MAG001_16_32, MAG001_1_232, MAG001_3_59, MAG001_3_85, MAG001_1_593, MAG001_1_502, MAG001_2_76, MAG001_6_86

Subsystem: Purine metabolism